A KEGG organism pathway
Organism: Salmonella enterica subsp. enterica serovar Cubana (Prokaryotes > Bacteria > Enterobacteria > Salmonella)
The steps and any description are KEGG's general ones. This genome's genes are matched to them by orthology.

Interactions and regulation (reference wiring, genes placed by orthology):
  CFSAN002050_16425 [cheA] activates CFSAN002050_16400 [cheY], CFSAN002050_16405 [cheB] and CFSAN002050_18495 [cheV] by phosphorylation.
  CFSAN002050_16405 [cheB] activates and inhibits CFSAN002050_22705 [mcp] group (CFSAN002050_22705 [mcp], CFSAN002050_24835 [mcp], CFSAN002050_06150 [tsr], CFSAN002050_16415 [tar], CFSAN002050_14550 [trg]) and CFSAN002050_23075 [aer] by demethylation.
  CFSAN002050_23075 [aer] activates the complex of CFSAN002050_16420 [cheW] + CFSAN002050_16425 [cheA].
  CFSAN002050_22705 [mcp] group activates the complex of CFSAN002050_16420 [cheW] + CFSAN002050_16425 [cheA].
  CFSAN002050_16400 [cheY] acts indirectly on the complex of fliN + fliM + fliG.
  The complex of fliN + fliM + fliG acts indirectly on the complex of CFSAN002050_16435 [motA] + motB.
  CFSAN002050_16410 [cheR] activates and inhibits CFSAN002050_22705 [mcp] group and CFSAN002050_23075 [aer] by methylation.
  CFSAN002050_16395 [cheZ] inhibits CFSAN002050_16400 [cheY] by dephosphorylation.
  fliN inhibits CFSAN002050_16400 [cheY] by dephosphorylation.
  Maltose activates malE.
  malE activates CFSAN002050_16415 [tar].
  CFSAN002050_16415 [tar] activates the complex of CFSAN002050_16420 [cheW] + CFSAN002050_16425 [cheA].
  D-Ribose activates CFSAN002050_02305 [rbsB].
  CFSAN002050_02305 [rbsB] activates CFSAN002050_14550 [trg].
  CFSAN002050_14550 [trg] activates the complex of CFSAN002050_16420 [cheW] + CFSAN002050_16425 [cheA].
  D-Galactose activates CFSAN002050_17955 [mglB].
  CFSAN002050_17955 [mglB] activates CFSAN002050_14550 [trg].
  Dipeptide activates CFSAN002050_25115 [dppA].
  Serine activates CFSAN002050_06150 [tsr].
  CFSAN002050_06150 [tsr] activates the complex of CFSAN002050_16420 [cheW] + CFSAN002050_16425 [cheA].
  L-Aspartate activates CFSAN002050_16415 [tar].

Genes:
  CFSAN002050_22705: methyl-accepting chemotaxis protein [K03406]
  CFSAN002050_24835: methyl-accepting chemotaxis protein [K03406]
  CFSAN002050_06150: methyl-accepting chemotaxis protein [K05874]
  CFSAN002050_16415: methyl-accepting chemotaxis protein [K05875]
  CFSAN002050_14550: methyl-accepting chemotaxis protein [K05876]
  CFSAN002050_23075: aerotaxis receptor [K03776]
  malE (CFSAN002050_03975): sugar ABC transporter substrate-binding protein [K10108]
  CFSAN002050_02305: D-ribose transporter subunit RbsB [K10439]
  CFSAN002050_17955: methyl-galactoside ABC transporter substrate-binding protein [K10540]
  CFSAN002050_25115: peptide ABC transporter substrate-binding protein [K12368]
  CFSAN002050_16425: chemotaxis protein CheA [K03407; EC 2.7.13.3]
  CFSAN002050_16420: purine-binding chemotaxis protein [K03408]
  CFSAN002050_16400: chemotaxis protein CheY [K03413]
  CFSAN002050_16395: chemotaxis protein CheZ [K03414]
  CFSAN002050_16405: chemotaxis protein [K03412; EC 3.1.1.61, 3.5.1.44]
  CFSAN002050_18495: chemotaxis protein CheV [K03415]
  CFSAN002050_16410: chemotaxis protein CheR [K00575; EC 2.1.1.80]
  fliG (CFSAN002050_16665): flagellar motor switch protein FliG [K02410]
  fliM (CFSAN002050_16695): flagellar motor switch protein FliM [K02416]
  fliN (CFSAN002050_16700): flagellar motor switch protein FliN [K02417]
  CFSAN002050_16435: flagellar motor protein MotA [K02556]
  motB (CFSAN002050_16430): flagellar motor protein MotB [K02557]

The pathway described above: Bacterial chemotaxis - Salmonella enterica subsp. enterica serovar Cubana
KEGG pathway seec02030
Class: Cellular Processes > Cell motility
